# Biosynthesis of secondary metabolites - Klebsiella pneumoniae JM45 (part 2 of 3)
KEGG pathway kpj01110
Organism: Klebsiella pneumoniae JM45 (Prokaryotes > Bacteria > Enterobacteria > Klebsiella)
Projected from a reference pathway through KEGG orthologs, so not all of it need apply to this organism.

Ubiquinone biosynthesis, prokaryotes, chorismate (+ polyprenyl-PP) => ubiquinol (module M00117, partly present)
Step 2: 4-Hydroxybenzoate + all-trans-Polyprenyl diphosphate <=> 4-Hydroxy-3-polyprenylbenzoate. all-trans-Polyprenyl diphosphate + 4-Hydroxybenzoate <=> 4-Hydroxy-3-polyprenylbenzoate + Diphosphate (R05000, EC 2.5.1.39). Catalysed by 4-hydroxybenzoate polyprenyltransferase: N559_4872.
Step 3: 4-Hydroxy-3-polyprenylbenzoate <=> 2-Polyprenylphenol. 2-Polyprenylphenol + CO2 <=> 4-Hydroxy-3-polyprenylbenzoate (R04985, EC 4.1.1.98). Catalysed by 4-hydroxy-3-polyprenylbenzoate decarboxylase: N559_4951; flavin prenyltransferase: N559_1136, N559_1550.
Step 4: 2-Polyprenylphenol <=> 2-Polyprenyl-6-hydroxyphenol. 2-Polyprenylphenol + NADPH + H+ + Oxygen <=> 2-Polyprenyl-6-hydroxyphenol + NADP+ + H2O (R08768, EC 1.14.13.240). Catalysed by 2-polyprenylphenol 6-hydroxylase: N559_0896.
Step 5: 2-Polyprenyl-6-hydroxyphenol <=> 2-Polyprenyl-6-methoxyphenol. Reaction R08769. No gene is listed for this step.
Step 6: 2-Polyprenyl-6-methoxyphenol <=> 2-Methoxy-6-all-trans-polyprenyl-1,4-benzoquinol. 2-Polyprenyl-6-methoxyphenol + Oxygen <=> 2-Methoxy-6-all-trans-polyprenyl-1,4-benzoquinol + H2O (R12658, EC 1.14.13.-). Catalysed by 2-octaprenyl-6-methoxyphenol hydroxylase: N559_0895.
Step 7: 2-Methoxy-6-all-trans-polyprenyl-1,4-benzoquinol <=> 5-Methoxy-2-methyl-3-(all-trans-polyprenyl)benzene-1,4-diol. S-Adenosyl-L-methionine + 2-Methoxy-6-all-trans-polyprenyl-1,4-benzoquinol <=> S-Adenosyl-L-homocysteine + 5-Methoxy-2-methyl-3-(all-trans-polyprenyl)benzene-1,4-diol (R09737, EC 2.1.1.201). Catalysed by demethylmenaquinone methyltransferase / 2-methoxy-6-polyprenyl-1,4-benzoquinol methylase: N559_4960.
Step 8: 5-Methoxy-2-methyl-3-(all-trans-polyprenyl)benzene-1,4-diol <=> 3-Demethylubiquinol. 5-Methoxy-2-methyl-3-(all-trans-polyprenyl)benzene-1,4-diol + Reduced acceptor + Oxygen <=> 3-Demethylubiquinol + Acceptor + H2O (R12067, EC 1.14.99.60). Catalysed by 3-demethoxyubiquinol 3-hydroxylase: N559_3634.
Step 9: 3-Demethylubiquinol <=> Ubiquinol. Reaction R12657. No gene is listed for this step.

Ubiquinone biosynthesis, O2-independent, prokaryotes, chorismate (+ polyprenyl-PP) => ubiquinol (module M00989, partly present)
Step 1: Chorismate <=> 4-Hydroxybenzoate. Reaction R01302 (N559_4873), as in step 1 of module M00117.
Step 2: 4-Hydroxybenzoate + all-trans-Polyprenyl diphosphate <=> 4-Hydroxy-3-polyprenylbenzoate. Reaction R05000 (N559_4872), as in step 2 of module M00117.
Step 3: 4-Hydroxy-3-polyprenylbenzoate <=> 2-Polyprenylphenol. Reaction R04985 (N559_4951, N559_1136, N559_1550), as in step 3 of module M00117.
Step 4: 2-Polyprenylphenol <=> 2-Polyprenyl-6-hydroxyphenol. 2-Polyprenylphenol + Prephenate + Acceptor <=> 2-Polyprenyl-6-hydroxyphenol + Phenylpyruvate + CO2 + Reduced acceptor (R13439, EC 1.97.1.15). Catalysed by 2-(all-trans-polyprenyl)phenol 6-hydroxylase (prephenate) UbiU: N559_0601; 2-(all-trans-polyprenyl)phenol 6-hydroxylase (prephenate) UbiV: N559_0600.
Step 5: 2-Polyprenyl-6-hydroxyphenol <=> 2-Polyprenyl-6-methoxyphenol. Reaction R08769. No gene is listed for this step.
Step 6: 2-Polyprenyl-6-methoxyphenol <=> 2-Methoxy-6-all-trans-polyprenyl-1,4-benzoquinol. 2-Polyprenyl-6-methoxyphenol + Prephenate + Acceptor <=> 2-Methoxy-6-all-trans-polyprenyl-1,4-benzoquinol + Phenylpyruvate + CO2 + Reduced acceptor (R13440, EC 1.97.1.15). Catalysed by 2-(all-trans-polyprenyl)phenol 6-hydroxylase (prephenate) UbiU: N559_0601; 2-(all-trans-polyprenyl)phenol 6-hydroxylase (prephenate) UbiV: N559_0600.
Step 7: 2-Methoxy-6-all-trans-polyprenyl-1,4-benzoquinol <=> 5-Methoxy-2-methyl-3-(all-trans-polyprenyl)benzene-1,4-diol. Reaction R09737 (N559_4960), as in step 7 of module M00117.
Step 8: 5-Methoxy-2-methyl-3-(all-trans-polyprenyl)benzene-1,4-diol <=> 3-Demethylubiquinol. 5-Methoxy-2-methyl-3-(all-trans-polyprenyl)benzene-1,4-diol + Prephenate + Acceptor <=> 3-Demethylubiquinol + Phenylpyruvate + CO2 + Reduced acceptor (R13441, EC 1.97.1.15). Catalysed by 2-(all-trans-polyprenyl)phenol 6-hydroxylase (prephenate) UbiU: N559_0601; 2-(all-trans-polyprenyl)phenol 6-hydroxylase (prephenate) UbiV: N559_0600.
Step 9: 3-Demethylubiquinol <=> Ubiquinol. Reaction R12657. No gene is listed for this step.

Ornithine-ammonia cycle (module M00978, partly present)
Step 1: Ammonia <=> L-Glutamine. ATP + L-Glutamate + Ammonia <=> ADP + Orthophosphate + L-Glutamine (R00253, EC 6.3.1.2). Catalysed by glutamine synthetase: N559_5104.
Step 2: L-Glutamine <=> Carbamoyl phosphate. 2 ATP + L-Glutamine + HCO3- + H2O <=> 2 ADP + Orthophosphate + L-Glutamate + Carbamoyl phosphate (R00575, EC 6.3.5.5). Catalysed by carbamoyl-phosphate synthase large subunit: N559_4389; carbamoyl-phosphate synthase small subunit: N559_4390.
Step 3: Carbamoyl phosphate <=> L-Citrulline. Carbamoyl phosphate + L-Ornithine <=> Orthophosphate + L-Citrulline (R01398, EC 2.1.3.3). Catalysed by ornithine carbamoyltransferase: N559_4631.
Step 4: L-Citrulline <=> N-(L-Arginino)succinate. ATP + L-Citrulline + L-Aspartate <=> AMP + Diphosphate + N-(L-Arginino)succinate (R01954, EC 6.3.4.5). Catalysed by argininosuccinate synthase: N559_0587.
Step 5: N-(L-Arginino)succinate <=> L-Arginine. N-(L-Arginino)succinate <=> Fumarate + L-Arginine (R01086, EC 4.3.2.1). Catalysed by argininosuccinate lyase: N559_5030.
Step 6: L-Arginine <=> CO2 + Ammonia. Reaction R13308. No gene is listed for this step.

Trehalose biosynthesis, D-glucose-1P => trehalose (module M00565, partly present)
Step 1: D-Glucose 1-phosphate <=> ADP-glucose. ATP + D-Glucose 1-phosphate <=> Diphosphate + ADP-glucose (R00948, EC 2.7.7.27). Catalysed by glucose-1-phosphate adenylyltransferase: N559_0358.
Step 2: ADP-glucose <=> Amylose. ADP-glucose + Amylose <=> ADP + Amylose (R02421, EC 2.4.1.21). Catalysed by starch synthase: N559_0359.
Step 3: Amylose <=> Starch (R02110, EC 2.4.1.18). Catalysed by 1,4-alpha-glucan branching enzyme: N559_0356.
Step 4: Starch <=> Maltodextrin. Reaction R11261. No gene is listed for this step.
Step 5: Maltodextrin <=> 1-alpha-D-[(1->4)-alpha-D-Glucosyl](n-1)-alpha-D-glucopyranoside. Reaction R01824. No gene is listed for this step.
Step 6: 1-alpha-D-[(1->4)-alpha-D-Glucosyl](n-1)-alpha-D-glucopyranoside <=> alpha,alpha-Trehalose. Reaction R11256. No gene is listed for this step.

dTDP-L-Rha biosynthesis, Glc-1P => dTDP-L-Rha (module M00793, partly present)
Step 1: D-Glucose 1-phosphate <=> dTDP-glucose. dTTP + D-Glucose 1-phosphate <=> Diphosphate + dTDP-glucose (R02328, EC 2.7.7.24). Catalysed by glucose-1-phosphate thymidylyltransferase: N559_4996.
Step 2: dTDP-glucose <=> dTDP-4-oxo-6-deoxy-D-glucose. dTDP-glucose <=> dTDP-4-oxo-6-deoxy-D-glucose + H2O (R06513, EC 4.2.1.46). Catalysed by dTDP-glucose 4,6-dehydratase: N559_4997.
Step 3: dTDP-4-oxo-6-deoxy-D-glucose <=> dTDP-4-dehydro-beta-L-rhamnose. Reaction R06514. No gene is listed for this step.
Step 4: dTDP-4-dehydro-beta-L-rhamnose <=> dTDP-L-rhamnose. Reaction R02777. No gene is listed for this step.

Further reactions
- 3-Oxo-OPC8-CoA <=> OPC6-CoA. OPC6-CoA + Acetyl-CoA <=> CoA + 3-Oxo-OPC8-CoA (R07891, EC 2.3.1.16). Catalysed by acetyl-CoA acyltransferase: N559_1527, N559_4949.
- 3-Oxo-OPC6-CoA <=> OPC4-CoA. OPC4-CoA + Acetyl-CoA <=> CoA + 3-Oxo-OPC6-CoA (R07895, EC 2.3.1.16). Catalysed by acetyl-CoA acyltransferase: N559_1527, N559_4949.
- 3-Oxo-OPC4-CoA <=> (+)-7-Isojasmonic acid CoA. (+)-7-Isojasmonic acid CoA + Acetyl-CoA <=> CoA + 3-Oxo-OPC4-CoA (R07899, EC 2.3.1.16). Catalysed by acetyl-CoA acyltransferase: N559_1527, N559_4949.
- Acetyl-CoA <=> Acetoacetyl-CoA. 2 Acetyl-CoA <=> CoA + Acetoacetyl-CoA (R00238, EC 2.3.1.16, 2.3.1.9). Catalysed by acetyl-CoA C-acetyltransferase: N559_0968, N559_2611; acetyl-CoA acyltransferase: N559_1527, N559_4949.
- trans-Anhydromevalonate 5-phosphate <=> Isopentenyl phosphate. trans-Anhydromevalonate 5-phosphate <=> Isopentenyl phosphate + CO2 (R12895, EC 4.1.1.126). Catalysed by flavin prenyltransferase: N559_1136, N559_1550.
- 2-Phosphoglycolate <=> Glycolate. 2-Phosphoglycolate + H2O <=> Glycolate + Orthophosphate (R01334, EC 3.1.3.18). Catalysed by phosphoglycolate phosphatase: N559_0398.
- Hydrogen peroxide <=> Oxygen. 2 Hydrogen peroxide <=> Oxygen + 2 H2O (R00009, EC 1.11.1.6). Catalysed by catalase: N559_3044.
- Glyoxylate + L-Glutamate <=> 2-Oxoglutarate + Glycine. Glycine + 2-Oxoglutarate <=> Glyoxylate + L-Glutamate (R00372, EC 2.6.1.-). Catalysed by 2-aminoadipate transaminase: N559_0766.
- Glycine <=> L-Serine. 5,10-Methylenetetrahydrofolate + Glycine + H2O <=> Tetrahydrofolate + L-Serine (R00945, EC 2.1.2.1). Catalysed by glycine hydroxymethyltransferase: N559_1378.
- Hydroxypyruvate <=> D-Glycerate. D-Glycerate + NAD+ <=> Hydroxypyruvate + NADH + H+ (R01388, EC 1.1.1.81). Catalysed by glyoxylate/hydroxypyruvate/2-ketogluconate reductase: N559_0235; glyoxylate/hydroxypyruvate reductase: N559_1257, N559_3233.
- Hydroxypyruvate <=> D-Glycerate. D-Glycerate + NADP+ <=> Hydroxypyruvate + NADPH + H+ (R01392, EC 1.1.1.79, 1.1.1.81). Catalysed by glyoxylate/hydroxypyruvate/2-ketogluconate reductase: N559_0235; glyoxylate/hydroxypyruvate reductase: N559_1257, N559_3233.
- Glycine <=> Ammonia. Glycine + Tetrahydrofolate + NAD+ <=> 5,10-Methylenetetrahydrofolate + Ammonia + CO2 + NADH + H+ (R01221, EC 1.4.1.27). Catalysed by glycine cleavage system P protein (glycine dehydrogenase): N559_0899; dihydrolipoyl dehydrogenase: N559_4152, N559_4307; glycine cleavage system T protein (aminomethyltransferase): N559_0897; glycine cleavage system H protein: N559_0898.
- 3,4-Dihydroxy-L-phenylalanine <=> 4,5-seco-Dopa. 3,4-Dihydroxy-L-phenylalanine + Oxygen <=> 4,5-seco-Dopa (R08836, EC 1.13.11.-). Catalysed by 4,5-DOPA dioxygenase extradiol: N559_0728.
- D-Fructose 6-phosphate <=> D-Mannose 6-phosphate. D-Mannose 6-phosphate <=> D-Fructose 6-phosphate (R00772, EC 5.3.1.8). Catalysed by mannose-6-phosphate isomerase: N559_2814.
- D-Mannose 6-phosphate <=> D-Mannose 1-phosphate (R01818, EC 5.4.2.8). Catalysed by phosphomannomutase: N559_1768.
- D-Mannose 1-phosphate <=> GDP-mannose. GTP + D-Mannose 1-phosphate <=> Diphosphate + GDP-mannose (R00885, EC 2.7.7.13). Catalysed by mannose-1-phosphate guanylyltransferase: N559_1767.
- Anthraniloyl-CoA <=> 2-Methylquinolin-4-ol. Anthraniloyl-CoA + 2 Malonyl-CoA <=> 2-Methylquinolin-4-ol + 3 CO2 + 3 CoA (R12049, EC 2.3.1.-). Catalysed by acyl carrier protein: N559_3196.
- Indoleglycerol phosphate <=> Indole. Indoleglycerol phosphate <=> Indole + D-Glyceraldehyde 3-phosphate (R02340, EC 4.2.1.20). Catalysed by tryptophan synthase alpha chain: N559_3020; tryptophan synthase beta chain: N559_3019.
- L-Methionine <=> S-Adenosyl-L-methionine. Orthophosphate + Diphosphate + S-Adenosyl-L-methionine <=> ATP + L-Methionine + H2O (R00177, EC 2.5.1.6). Catalysed by S-adenosylmethionine synthetase: N559_0859.
- Prephenate <=> L-Arogenate. Oxaloacetate + L-Arogenate <=> L-Aspartate + Prephenate (R01731, EC 2.6.1.57). Catalysed by aromatic-amino-acid transaminase: N559_2891, N559_4857.
- L-Arogenate <=> L-Phenylalanine. L-Arogenate <=> L-Phenylalanine + H2O + CO2 (R00691, EC 4.2.1.51, 4.2.1.91). Catalysed by cyclohexadienyl dehydratase: N559_1254; chorismate mutase / prephenate dehydratase: N559_1335.
- 3-Dehydroshikimate <=> 3,4-Dihydroxybenzoate. 3-Dehydroshikimate <=> 3,4-Dihydroxybenzoate + H2O (R01627, EC 4.2.1.118). Catalysed by 3-dehydroshikimate dehydratase: N559_2159.
- L-Lysine <=> Cadaverine. L-Lysine <=> Cadaverine + CO2 (R00462, EC 4.1.1.18). Catalysed by lysine decarboxylase: N559_3848, N559_4214.
- L-Glutamate + L-Cysteine => gamma-L-Glutamyl-L-cysteine. ATP + L-Glutamate + L-Cysteine <=> ADP + Orthophosphate + gamma-L-Glutamyl-L-cysteine (R00894, EC 6.3.2.2). Catalysed by glutamate---cysteine ligase: N559_1213.
- trans,trans-Farnesyl diphosphate <=> di-trans,poly-cis-Undecaprenyl diphosphate. trans,trans-Farnesyl diphosphate + 8 Isopentenyl diphosphate <=> di-trans,poly-cis-Undecaprenyl diphosphate + 8 Diphosphate (R06447, EC 2.5.1.31). Catalysed by undecaprenyl diphosphate synthase: N559_4227.
- trans,trans-Farnesyl diphosphate <=> all-trans-Octaprenyl diphosphate. trans,trans-Farnesyl diphosphate + 5 Isopentenyl diphosphate <=> all-trans-Octaprenyl diphosphate + 5 Diphosphate (R09248, EC 2.5.1.90). Catalysed by octaprenyl-diphosphate synthase: N559_0570.
- Acyl-carrier protein + Malonyl-CoA <=> Malonyl-[acyl-carrier protein]. Malonyl-CoA + Acyl-carrier protein <=> CoA + Malonyl-[acyl-carrier protein] (R01626, EC 2.3.1.39). Catalysed by [acyl-carrier-protein] S-malonyltransferase: N559_3198.
- Acetyl-CoA <=> Malonyl-CoA. ATP + Acetyl-CoA + HCO3- <=> ADP + Orthophosphate + Malonyl-CoA (R00742, EC 6.4.1.2). Catalysed by acetyl-CoA carboxylase, biotin carboxylase subunit: N559_0504; acetyl-CoA carboxylase carboxyl transferase subunit alpha: N559_4215; acetyl-CoA carboxylase carboxyl transferase subunit beta: N559_1545.
- Acetate <=> Acetyl-CoA. ATP + Acetate + CoA <=> AMP + Diphosphate + Acetyl-CoA (R00235, EC 6.2.1.1). Catalysed by acetyl-CoA synthetase: N559_4818.
- Propanoyl-CoA + Acetyl-CoA <=> 2-Methylacetoacetyl-CoA. Propanoyl-CoA + Acetyl-CoA <=> CoA + 2-Methylacetoacetyl-CoA (R00927, EC 2.3.1.16). Catalysed by acetyl-CoA acyltransferase: N559_1527, N559_4949.
- cis-beta-D-Glucosyl-2-hydroxycinnamate <=> cis-2-Hydroxycinnamate. cis-beta-D-Glucosyl-2-hydroxycinnamate + H2O <=> cis-2-Hydroxycinnamate + D-Glucose (R04998, EC 3.2.1.21). Catalysed by beta-glucosidase: N559_1688.
- Acetaldehyde <=> Acetate. Acetaldehyde + NADP+ + H2O <=> Acetate + NADPH + H+ (R00711, EC 1.2.1.-). Catalysed by aldehyde dehydrogenase: N559_1244.
- Malonyl-CoA <=> Dodecanoyl-[acyl-carrier protein]. Malonyl-CoA + Acetyl-CoA <=> Dodecanoyl-[acyl-carrier protein] (R11671). Catalysed by 3-oxoacyl-[acyl-carrier protein] reductase: N559_2610, N559_3197, N559_3707, N559_4157; enoyl-[acyl-carrier protein] reductase I: N559_2990; [acyl-carrier-protein] S-malonyltransferase: N559_3198.
- L-Aspartate <=> Oxaloacetate. L-Aspartate + 2-Oxoglutarate <=> Oxaloacetate + L-Glutamate (R00355, EC 2.6.1.1). Catalysed by aspartate aminotransferase: N559_3322.
- Oxaloacetate <=> Phosphoenolpyruvate. ATP + Oxaloacetate <=> ADP + Phosphoenolpyruvate + CO2 (R00341, EC 4.1.1.49). Catalysed by phosphoenolpyruvate carboxykinase (ATP): N559_0381, N559_1989.
- Phosphoenolpyruvate + Glycerone <=> Pyruvate + Glycerone phosphate (R01012, EC 2.7.1.121). Catalysed by phosphoenolpyruvate---glycerone phosphotransferase subunit DhaK: N559_0679.
- Pyruvate <=> Phosphoenolpyruvate. ATP + Pyruvate + H2O <=> AMP + Phosphoenolpyruvate + Orthophosphate (R00199, EC 2.7.9.2). Catalysed by pyruvate, water dikinase: N559_2124.
- Pyruvate <=> Phosphoenolpyruvate. ATP + Pyruvate <=> ADP + Phosphoenolpyruvate (R00200, EC 2.7.1.40). Catalysed by pyruvate kinase: N559_1890, N559_2155.
- Pyruvate <=> Acetyl-CoA. Pyruvate + CoA + NAD+ <=> Acetyl-CoA + CO2 + NADH + H+ (R00209, EC 1.2.1.104). Catalysed by pyruvate dehydrogenase E1 component: N559_4309; dihydrolipoyl dehydrogenase: N559_4152, N559_4307; pyruvate dehydrogenase E2 component (dihydrolipoyllysine-residue acetyltransferase): N559_4151, N559_4308.
- Pyruvate <=> Acetyl-CoA. 2 Reduced ferredoxin + Acetyl-CoA + CO2 + 2 H+ <=> 2 Oxidized ferredoxin + Pyruvate + CoA (R01196, EC 1.2.7.1). Catalysed by pyruvate-ferredoxin/flavodoxin oxidoreductase: N559_2877.
- 4-Coumarate <=> 4-Hydroxystyrene. 4-Coumarate <=> 4-Hydroxystyrene + CO2 (R02952, EC 4.1.1.102). Catalysed by flavin prenyltransferase: N559_1136, N559_1550.
- Sinapyl alcohol <=> Syringyl lignin (R03919, EC 1.11.1.21). Catalysed by catalase-peroxidase: N559_2479.
- L-Tyrosine <=> 3-(4-Hydroxyphenyl)pyruvate. L-Tyrosine + 2-Oxoglutarate <=> 3-(4-Hydroxyphenyl)pyruvate + L-Glutamate (R00734, EC 2.6.1.1, 2.6.1.57, 2.6.1.9). Catalysed by aspartate aminotransferase: N559_3322; histidinol-phosphate aminotransferase: N559_1780; aromatic-amino-acid transaminase: N559_2891, N559_4857.
- Coniferyl alcohol <=> Guaiacyl lignin (R02596, EC 1.11.1.21). Catalysed by catalase-peroxidase: N559_2479.
- 4-Coumaryl alcohol <=> p-Hydroxyphenyl lignin (R04007, EC 1.11.1.21). Catalysed by catalase-peroxidase: N559_2479.
- Dimethylallyl diphosphate <=> tRNA containing 6-isopentenyladenosine. Dimethylallyl diphosphate + tRNA adenine <=> Diphosphate + tRNA containing 6-isopentenyladenosine (R01122, EC 2.5.1.75). Catalysed by tRNA dimethylallyltransferase: N559_4726.
- Dimethylallyl diphosphate <=> 1-Hydroxy-2-methyl-2-butenyl 4-diphosphate. Dimethylallyl diphosphate + 2 Oxidized ferredoxin + H2O <=> 1-Hydroxy-2-methyl-2-butenyl 4-diphosphate + 2 Reduced ferredoxin + 2 H+ (R08210, EC 1.17.7.4). Catalysed by 4-hydroxy-3-methylbut-2-en-1-yl diphosphate reductase: N559_4409.
- Menaquinone <=> Menaquinol. Menaquinone + H+ + NADH <=> Menaquinol + NAD+ (R02964, EC 1.6.5.2). Catalysed by NAD(P)H dehydrogenase (quinone): N559_4542; NAD(P)H dehydrogenase (quinone): N559_3258; NAD(P)H dehydrogenase (quinone): N559_4691.
- Isochorismate <=> (2S,3S)-2,3-Dihydro-2,3-dihydroxybenzoate. Isochorismate + H2O <=> (2S,3S)-2,3-Dihydro-2,3-dihydroxybenzoate + Pyruvate (R03037, EC 3.3.2.1). Catalysed by bifunctional isochorismate lyase / aryl carrier protein: N559_3714.
- (2S,3S)-2,3-Dihydro-2,3-dihydroxybenzoate <=> 2,3-Dihydroxybenzoate. (2S,3S)-2,3-Dihydro-2,3-dihydroxybenzoate + NAD+ <=> 2,3-Dihydroxybenzoate + NADH + H+ (R01505, EC 1.3.1.28). Catalysed by 2,3-dihydro-2,3-dihydroxybenzoate dehydrogenase: N559_3713.
- 2,3-Dihydroxybenzoate <=> Enterochelin. 6 ATP + 3 2,3-Dihydroxybenzoate + 3 L-Serine <=> Enterochelin + 6 AMP + 6 Diphosphate (R07644, EC 6.3.2.14). Catalysed by bifunctional isochorismate lyase / aryl carrier protein: N559_3714; enterobactin synthetase component D / holo-[acyl-carrier protein] synthase: N559_3725; 2,3-dihydroxybenzoate---[aryl-carrier protein] ligase: N559_3715; L-serine---[L-seryl-carrier protein] ligase: N559_3721.
- Phylloquinol <=> Phylloquinone. Phylloquinone + NADH + H+ <=> Phylloquinol + NAD+ (R03816, EC 1.6.5.2). Catalysed by NAD(P)H dehydrogenase (quinone): N559_4542; NAD(P)H dehydrogenase (quinone): N559_3258; NAD(P)H dehydrogenase (quinone): N559_4691.
- (S)-2-Acetolactate <=> (R)-Acetoin. (S)-2-Acetolactate <=> (R)-Acetoin + CO2 (R02948, EC 4.1.1.5). Catalysed by acetolactate decarboxylase: N559_2229.
- Diacetyl <=> (S)-Acetoin. Diacetyl + NADH + H+ <=> (S)-Acetoin + NAD+ (R09078, EC 1.1.1.304). Catalysed by meso-butanediol dehydrogenase / (S,S)-butanediol dehydrogenase / diacetyl reductase: N559_2227, N559_3734.
- L-Valine <=> 3-Methyl-2-oxobutanoic acid. L-Valine + Pyruvate <=> 3-Methyl-2-oxobutanoic acid + L-Alanine (R01215, EC 2.6.1.66). Catalysed by alanine-synthesizing transaminase: N559_1572.
- 2-Oxoglutarate <=> Succinyl-CoA. 2-Oxoglutarate + CoA + NAD+ <=> Succinyl-CoA + CO2 + NADH + H+ (R08549, EC 1.2.1.105). Catalysed by 2-oxoglutarate dehydrogenase E1 component: N559_3592; dihydrolipoyl dehydrogenase: N559_4152, N559_4307; 2-oxoglutarate dehydrogenase E2 component (dihydrolipoamide succinyltransferase): N559_3591.
- L-Glutamate <=> 2-Oxoglutarate. 2 L-Glutamate + NADP+ <=> L-Glutamine + 2-Oxoglutarate + NADPH + H+ (R00114, EC 1.4.1.13). Catalysed by glutamate synthase (NADPH) large chain: N559_0540.
- L-Glutamate <=> L-Glutamyl 5-phosphate. ATP + L-Glutamate <=> ADP + L-Glutamyl 5-phosphate (R00239, EC 2.7.2.11). Catalysed by glutamate 5-kinase: N559_4134.
- L-Glutamate <=> N-Acetyl-L-glutamate. Acetyl-CoA + L-Glutamate <=> CoA + N-Acetyl-L-glutamate (R00259, EC 2.3.1.1). Catalysed by amino-acid N-acetyltransferase: N559_1013.
- N-Acetyl-L-glutamate <=> N-Acetyl-L-glutamate 5-phosphate. ATP + N-Acetyl-L-glutamate <=> ADP + N-Acetyl-L-glutamate 5-phosphate (R02649, EC 2.7.2.8). Catalysed by acetylglutamate kinase: N559_5031.
- L-Glutamate + L-Aspartate 4-semialdehyde <=> 2-Oxoglutarate + L-2,4-Diaminobutanoate (R06977, EC 2.6.1.76). Catalysed by diaminobutyrate-2-oxoglutarate transaminase: N559_2498.
- Links L-2,4-Diaminobutanoate and 1,3-Diaminopropane. L-2,4-Diaminobutanoate <=> 1,3-Diaminopropane + CO2 (R07650, EC 4.1.1.86). Catalysed by L-2,4-diaminobutyrate decarboxylase: N559_2497.
- Uroporphyrinogen I <=> Coproporphyrinogen I. Uroporphyrinogen I <=> Coproporphyrinogen I + 4 CO2 (R04972, EC 4.1.1.37). Catalysed by uroporphyrinogen decarboxylase: N559_4918.
- Heme <=> Heme O. Heme + H2O + trans,trans-Farnesyl diphosphate <=> Heme O + Diphosphate (R07411, EC 2.5.1.141). Catalysed by heme o synthase: N559_4018.
- 3-Phospho-D-glycerate <=> 3-Phospho-D-glyceroyl phosphate. ATP + 3-Phospho-D-glycerate <=> ADP + 3-Phospho-D-glyceroyl phosphate (R01512, EC 2.7.2.3). Catalysed by phosphoglycerate kinase: N559_0882.
- 3-Phospho-D-glycerate <=> 3-Phosphonooxypyruvate. 3-Phospho-D-glycerate + NAD+ <=> 3-Phosphonooxypyruvate + NADH + H+ (R01513, EC 1.1.1.95). Catalysed by D-3-phosphoglycerate dehydrogenase / 2-oxoglutarate reductase: N559_0890, N559_3689, N559_4158.
- L-Serine <=> Pyruvate. L-Serine <=> Pyruvate + Ammonia (R00220, EC 4.3.1.17, 4.3.1.19). Catalysed by L-serine dehydratase: N559_1090, N559_1934; threonine dehydratase: N559_1979, N559_5015.
- L-Serine <=> O-Phospho-L-serine. O-Phospho-L-serine + H2O <=> L-Serine + Orthophosphate (R00582, EC 3.1.3.3). Catalysed by phosphoserine phosphatase: N559_4447.
- O-Phospho-L-serine <=> 3-Phosphonooxypyruvate. O-Phospho-L-serine + 2-Oxoglutarate <=> 3-Phosphonooxypyruvate + L-Glutamate (R04173, EC 2.6.1.52). Catalysed by phosphoserine aminotransferase: N559_3343.
- L-Serine <=> L-Cysteine. L-Serine + Hydrogen sulfide <=> L-Cysteine + H2O (R00891, EC 4.2.1.22). Catalysed by cystathionine beta-synthase: N559_0772.
- L-Serine <=> L-Cystathionine. L-Serine + L-Homocysteine <=> L-Cystathionine + H2O (R01290, EC 4.2.1.22). Catalysed by cystathionine beta-synthase: N559_0772.
- L-Cystathionine <=> L-Cysteine. L-Cystathionine + H2O <=> L-Cysteine + Ammonia + 2-Oxobutanoate (R01001, EC 4.4.1.1). Catalysed by cystathionine gamma-lyase: N559_0771.
- L-Cystathionine <=> L-Homocysteine. L-Cystathionine + H2O <=> L-Homocysteine + Ammonia + Pyruvate (R01286, EC 4.4.1.13). Catalysed by cysteine-S-conjugate beta-lyase: N559_0753; cysteine-S-conjugate beta-lyase: N559_2819.
- L-Homocysteine <=> L-Methionine. 5-Methyltetrahydrofolate + L-Homocysteine <=> Tetrahydrofolate + L-Methionine (R00946, EC 2.1.1.13). Catalysed by 5-methyltetrahydrofolate--homocysteine methyltransferase: N559_4902.
- 2-(2'-Methylthio)ethylmalic acid <=> 3-(2'-Methylthio)ethylmalic acid (R08620, EC 4.2.1.170). Catalysed by 3-isopropylmalate/(R)-2-methylmalate dehydratase large subunit: N559_4353.
- 2-Oxo-5-methylthiopentanoic acid <=> Homomethionine. 2-Oxo-5-methylthiopentanoic acid + L-Amino acid <=> Homomethionine + 2-Oxo acid (R08622, EC 2.6.1.-). Catalysed by branched-chain amino acid aminotransferase: N559_5017.
- L-Homocysteine <=> L-Methionine. 5-Methyltetrahydropteroyltri-L-glutamate + L-Homocysteine <=> Tetrahydropteroyltri-L-glutamate + L-Methionine (R04405, EC 2.1.1.14). Catalysed by 5-methyltetrahydropteroyltriglutamate--homocysteine methyltransferase: N559_2131.
- L-Homocysteine <=> L-Methionine. S-Methyl-L-methionine + L-Homocysteine <=> 2 L-Methionine (R11063, EC 2.1.1.10). Catalysed by homocysteine S-methyltransferase: N559_4102.
- D-Glycerate <=> 2-Phospho-D-glycerate. D-Glycerate + ATP <=> 2-Phospho-D-glycerate + ADP (R08572, EC 2.7.1.165). Catalysed by glycerate 2-kinase: N559_0633, N559_1101, N559_2615; glycerate 2-kinase: N559_3021.
- 2-Phospho-D-glycerate <=> Phosphoenolpyruvate. 2-Phospho-D-glycerate <=> Phosphoenolpyruvate + H2O (R00658, EC 4.2.1.11). Catalysed by enolase 1/2/3: N559_1107.
- 2-Phospho-D-glycerate <=> 3-Phospho-D-glycerate (R01518, EC 5.4.2.11, 5.4.2.12). Catalysed by 2,3-bisphosphoglycerate-dependent phosphoglycerate mutase: N559_3569; 2,3-bisphosphoglycerate-independent phosphoglycerate mutase: N559_0192; 2,3-bisphosphoglycerate-dependent phosphoglycerate mutase: N559_4440.
- Ammonia <=> L-Glutamine. L-Glutamine + H2O <=> L-Glutamate + Ammonia (R00256, EC 3.5.1.2, 6.3.5.5). Catalysed by glutaminase: N559_2674; carbamoyl-phosphate synthase large subunit: N559_4389; carbamoyl-phosphate synthase small subunit: N559_4390.
- L-Proline <=> (S)-1-Pyrroline-5-carboxylate. L-Proline + NAD+ <=> (S)-1-Pyrroline-5-carboxylate + NADH + H+ (R01248, EC 1.5.1.2). Catalysed by pyrroline-5-carboxylate reductase: N559_4083.
- L-Proline <=> (S)-1-Pyrroline-5-carboxylate. L-Proline + NADP+ <=> (S)-1-Pyrroline-5-carboxylate + NADPH + H+ (R01251, EC 1.5.1.2). Catalysed by pyrroline-5-carboxylate reductase: N559_4083.
- L-Proline <=> (S)-1-Pyrroline-5-carboxylate. L-Proline + Quinone <=> (S)-1-Pyrroline-5-carboxylate + Hydroquinone (R01253, EC 1.5.5.2). Catalysed by RHH-type transcriptional regulator, proline utilization regulon repressor / proline dehydrogenase / delta 1-pyrroline-5-carboxylate dehydrogenase: N559_3245.
- ATP + Glycerol <=> ADP + sn-Glycerol 3-phosphate (R00847, EC 2.7.1.30). Catalysed by glycerol kinase: N559_0135, N559_3729.
- Links Glycerol and Glycerone. Glycerol + NAD+ <=> Glycerone + NADH + H+ (R01034, EC 1.1.1.6). Catalysed by glycerol dehydrogenase: N559_0681, N559_5038.
- ATP + Glycerone <=> ADP + Glycerone phosphate (R01011, EC 2.7.1.29). Catalysed by glycerone kinase: N559_0676.
- Phosphatidate <=> CDP-diacylglycerol. CDP-diacylglycerol + H2O <=> CMP + Phosphatidate (R01797, EC 3.6.1.26). Catalysed by CDP-diacylglycerol pyrophosphatase: N559_0139.
- CDP-diacylglycerol <=> Phosphatidylserine. CDP-diacylglycerol + L-Serine <=> CMP + Phosphatidylserine (R01800, EC 2.7.8.8). Catalysed by CDP-diacylglycerol---serine O-phosphatidyltransferase: N559_1345.
- Phosphatidylserine <=> Phosphatidylethanolamine. Phosphatidylserine <=> Phosphatidylethanolamine + CO2 (R02055, EC 4.1.1.65). Catalysed by phosphatidylserine decarboxylase: N559_4736.
- Phosphatidate <=> CDP-diacylglycerol. CTP + Phosphatidate <=> Diphosphate + CDP-diacylglycerol (R01799, EC 2.7.7.41). Catalysed by phosphatidate cytidylyltransferase: N559_4226.
- Phosphatidate <=> 1-Acyl-sn-glycerol 3-phosphate. Phosphatidate + CoA <=> 1-Acyl-sn-glycerol 3-phosphate + Acyl-CoA (R02241, EC 2.3.1.51). Catalysed by 1-acyl-sn-glycerol-3-phosphate acyltransferase: N559_0744.
- 1,2-Diacyl-sn-glycerol <=> Phosphatidate. ATP + 1,2-Diacyl-sn-glycerol <=> ADP + Phosphatidate (R02240, EC 2.7.1.107). Catalysed by diacylglycerol kinase (ATP): N559_4870.
- Phosphatidylcholine <=> (9Z,12Z,15Z)-Octadecatrienoic acid. Phosphatidylcholine + H2O <=> 1-Acyl-sn-glycero-3-phosphocholine + (9Z,12Z,15Z)-Octadecatrienoic acid (R07859, EC 3.1.1.4). Catalysed by phospholipase A1/A2: N559_4973.
- Phosphatidylcholine <=> (9Z,12Z,15Z)-Octadecatrienoic acid. Phosphatidylcholine + H2O <=> 2-Acyl-sn-glycero-3-phosphocholine + (9Z,12Z,15Z)-Octadecatrienoic acid (R07860, EC 3.1.1.32). Catalysed by phospholipase A1/A2: N559_4973.
- ADP <=> ATP. ATP + NDP <=> ADP + Nucleoside triphosphate (R00331, EC 2.7.4.6). Catalysed by nucleoside-diphosphate kinase: N559_1407.
- N-Acetyl-L-glutamate 5-semialdehyde <=> N-Acetyl-L-glutamate 5-phosphate. N-Acetyl-L-glutamate 5-semialdehyde + Orthophosphate + NADP+ <=> N-Acetyl-L-glutamate 5-phosphate + NADPH + H+ (R03443, EC 1.2.1.38). Catalysed by N-acetyl-gamma-glutamyl-phosphate reductase: N559_5032.
- L-Ornithine <=> Putrescine. L-Ornithine <=> Putrescine + CO2 (R00670, EC 4.1.1.17). Catalysed by ornithine decarboxylase: N559_0836.
